Glycerolipid metabolism in Xanthomonas axonopodis pv. citri (strain 306)
Subsystem of Path2Models BMID000000141738, a genome-scale metabolic model of Xanthomonas axonopodis pv. citri (strain 306). It holds 9 reactions and 15 genes.
The model assigns no subsystems; reactions are grouped by the KEGG pathway of their KEGG reaction, so a group may be only a fragment of its pathway. Arrows are two-way because the pipeline did not curate directions.

1. ATP:(R)-glycerate 3-phosphotransferase, EC 2.7.1.31
   H(+) + 3-phospho-D-glycerate + ADP <-> D-glycerate + ATP  (intracellular)
   Genes: XAC4360 or MetaCyc_GH55_4360_MONOMER

2. D-Glyceraldehyde:NAD+ oxidoreductase, EC 1.2.1.3
   H2O + D-glyceraldehyde + NAD(+) <-> 2 H(+) + NADH(2-) + D-glycerate  (intracellular)
   Genes: XAC0129 or XAC0882 or XAC1808 or XAC4238

3. acyl-CoA:1-acyl-sn-glycerol-3-phosphate 2-O-acyltransferase, EC 2.3.1.51
   a 1,2-diacylglycerol-3-phosphate + CoA <-> 1-acyl-sn-glycerol 3-phosphate + acyl-CoA  (intracellular)
   Genes: XAC0197 or XAC4099

4. acyl-CoA:sn-glycerol-3-phosphate 1-O-acyltransferase, EC 2.3.1.15
   CoA + 1-acyl-sn-glycerol 3-phosphate <-> acyl-CoA + sn-glycerol 3-phosphate(2-)  (intracellular)
   Genes: XAC4270 or MetaCyc_GH55_4270_MONOMER

5. ATP:glycerol 3-phosphotransferase, EC 2.7.1.30
   H(+) + sn-glycerol 3-phosphate(2-) + ADP <-> ATP + alditol  (intracellular)
   Genes: XAC0358 or MetaCyc_GH55_358_MONOMER

6. sn-glycerol-3-phosphate phosphohydrolase, EC 3.1.3.21
   H2O + sn-glycerol 3-phosphate(2-) <-> alditol + phosphate  (intracellular)
   Genes: XAC0358

7. Phosphatidylglycerol:membrane-derived-oligosaccharide-D-glucose glycerophosphotransferase, EC 2.7.8.20
   Diglucosyl-diacylglycerol + sn-glycerol 3-phosphate(2-) <-> Glycerophosphoglycoglycerolipid + 1,2-diacyl-sn-glycerol  (intracellular)
   Genes: XAC0421

8. ATP:1,2-diacylglycerol 3-phosphotransferase, EC 2.7.1.107
   H(+) + a 1,2-diacylglycerol-3-phosphate + ADP <-> ATP + 1,2-diacyl-sn-glycerol  (intracellular)
   Genes: XAC0837 or MetaCyc_GH55_837_MONOMER

9. 1,2-diacyl-sn-glycerol 3-phosphate phosphohydrolase, EC 3.1.3.4, 3.1.3.81
   1,2-diacyl-sn-glycerol + phosphate <-> a 1,2-diacylglycerol-3-phosphate + H2O  (intracellular)
   Genes: XAC0837

Genes: XAC4360, MetaCyc_GH55_4360_MONOMER, XAC0197, XAC4099, XAC4270, MetaCyc_GH55_4270_MONOMER, XAC0358, MetaCyc_GH55_358_MONOMER, XAC0129, XAC0882, XAC1808, XAC4238, XAC0421, XAC0837, MetaCyc_GH55_837_MONOMER